AGORA2 Clostridium perfringens F262: Thiamine metabolism
Organism: Clostridium perfringens F262
15 reactions and 22 genes.

reaction | equation | compartment | EC | gene rule | PMID
AHMMPS: 4-amino-5-hydroxymethyl-2-methylpyrimidine synthetase | 5-amino-1-(5-phospho-D-ribosyl)imidazole + H2O → 4-Amino-5-hydroxymethyl-2-methylpyrimidine + glycolaldehyde + 0.5 O2 + phosphate | cytosol | - | HA1_RS03390 | -
HMPK1: hydroxymethylpyrimidine kinase (ATP) | 4-Amino-5-hydroxymethyl-2-methylpyrimidine + ATP → 4-Amino-2-methyl-5-phosphomethylpyrimidine + ADP + H+ | cytosol | 2.7.1.49 | HA1_RS07905 | -
PMPK: phosphomethylpyrimidine kinase | 4-Amino-2-methyl-5-phosphomethylpyrimidine + ATP → 2-Methyl-4-amino-5-hydroxymethylpyrimidine diphosphate + ADP | cytosol | 2.7.4.7 | 883064.3.1613_18.peg | -
TMPPP: thiamine-phosphate diphosphorylase | 2-Methyl-4-amino-5-hydroxymethylpyrimidine diphosphate + 4-Methyl-5-(2-phosphoethyl)-thiazole + H+ → Diphosphate + Thiamin monophosphate | cytosol | 2.5.1.3 | HA1_RS07895 | -
TMPK: thiamine-phosphate kinase | ATP + Thiamin monophosphate → ADP + Thiamine diphosphate | cytosol | 2.7.4.16 | - | -
TMPPP_1: Thiamine-phosphate diphosphorylase | 2-Methyl-4-amino-5-hydroxymethylpyrimidine diphosphate + 4-Methyl-5-[2-(phosphonooxy)ethyl]-1,3-thiazole-2-carboxylate + 2 H+ ⇌ CO2 + Diphosphate + Thiamin monophosphate | cytosol | - | 883064.3.1611_5.peg or 883064.3.1921_5.peg | -
AMPMS2: 4-amino-2-methyl-5-phosphomethylpyrimidine synthetase | 5-amino-1-(5-phospho-D-ribosyl)imidazole + H2O + NAD+ → 4-Amino-2-methyl-5-phosphomethylpyrimidine + 2 Formate + 3 H+ + NADH | cytosol | - | - | -
AMPMS3: 4-amino-2-methyl-5-phosphomethylpyrimidine synthetase | 5-amino-1-(5-phospho-D-ribosyl)imidazole + S-Adenosyl-L-methionine → 4-Amino-2-methyl-5-phosphomethylpyrimidine + carbon monoxide + 5-Deoxyadenosine + Formate + 2 H+ + L-methionine | cytosol | - | 883064.3.679_16.peg | -
DXYTST: Thiazole synthase | 1-deoxy-D-xylulose 5-phosphate + Iminoglycine + Thiocarboxy-[ThiS protein] ⇌ 2-[(2R,5Z)-2-Carboxy-4-methylthiazol-5(2H)-ylidene]ethyl phosphate + 2 H2O + H+ + [ThiS protein] | cytosol | - | 883064.3.1923.peg | -
SARCSOS: sarcosine:oxygen oxidoreductase (deaminating) | H2O + O2 + Sarcosine → glyoxylate + Hydrogen peroxide + methylammonium | cytosol | - | - | -
THZPSN: thiazole phosphate synthesis | ATP + L-cysteine + 1-deoxy-D-xylulose 5-phosphate + L-tyrosine → 4-Hydroxy-benzyl alcohol + 4-Methyl-5-(2-phosphoethyl)-thiazole + L-alanine + AMP + CO2 + H2O + H+ + Diphosphate | cytosol | - | (HA1_RS10345 or WP_003481552.1 or HA1_RS15025 or WP_003482570.1 or HA1_RS08775) and unknown gene and HA1_RS09435 and HA1_RS09430 and unknown genes | -
TMDPK: Thiamin Pyrophosphokinase (Ec 2.7.6.2) | ATP + Thiamin → AMP + H+ + Thiamine diphosphate | cytosol | 2.7.6.2 | HA1_RS10095 | -
TMK: thiamine kinase | ATP + Thiamin → ADP + H+ + Thiamin monophosphate | cytosol | 2.7.1.89 | iolC [WP_003448561.1] | -
TMN: thiaminase | H2O + Thiamin → 4-Amino-5-hydroxymethyl-2-methylpyrimidine + 4-Methyl-5-(2-hydroxyethyl)-thiazole + H+ | cytosol | 3.5.99.2 | HA1_RS14480 or (HA1_RS13880 or WP_003482387.1) | -
HETZK: hydroxyethylthiazole kinase | 4-Methyl-5-(2-hydroxyethyl)-thiazole + ATP → 4-Methyl-5-(2-phosphoethyl)-thiazole + ADP + H+ | cytosol | 2.7.1.50 | HA1_RS07900 or WP_003481397.1 | -

Genes: HA1_RS03390, 883064.3.679_16.peg, 883064.3.1923.peg, HA1_RS07900, WP_003481397.1, HA1_RS07905, 883064.3.1613_18.peg, HA1_RS10345, WP_003481552.1, HA1_RS15025, WP_003482570.1, HA1_RS08775, HA1_RS09435, HA1_RS09430, HA1_RS10095, iolC, HA1_RS14480, HA1_RS13880, WP_003482387.1, HA1_RS07895, 883064.3.1611_5.peg, 883064.3.1921_5.peg